One subsystem of KBase model GCF_001305595.1, a genome-scale metabolic model of Azospirillum thiophilum: 37 reactions and 30 genes.
The model file names no subsystems; reactions are grouped by the subsystem or pathway that their identifiers have in BiGG, VMH, KEGG or MetaCyc, so a group may be only a fragment of its pathway.

reaction | equation | compartment | EC | gene rule | PMID
Uroporphyrinogen I carboxy-lyase | 4 H+ + UroporphyrinogenI <=> 4 CO2 + CoproporphyrinogenI | cytosol | 4.1.1.37 | AL072_RS04560 | -
S-Adenosyl-L-methionine:precorrin-4 C20-methyltransferase | S-Adenosyl-L-methionine + Precorrin 2 <=> S-Adenosyl-homocysteine + H+ + Precorrin 3A | cytosol | 2.1.1.130 | AL072_RS25325 | -
cobalt-precorrin-4 methyltransferase | S-Adenosyl-L-methionine + Cobalt-precorrin 4 <=> S-Adenosyl-homocysteine + H+ + Cobalt-precorrin 5 | cytosol | 2.1.1.133 | AL072_RS25350 | -
S-adenosyl-L-methionine:precorrin-4 C11 methyltransferase | S-Adenosyl-L-methionine + Precorrin 4 <=> S-Adenosyl-homocysteine + H+ + Precorrin 5 | cytosol | 2.1.1.133 | AL072_RS25350 | -
S-Adenosyl-L-methionine:precorrin-3B C17-methyltransferase | S-Adenosyl-L-methionine + Precorrin 3B <=> S-Adenosyl-homocysteine + 2 H+ + Precorrin 4 | cytosol | 2.1.1.131 | AL072_RS25345 and AL072_RS25330 | -
precorrin-3B C17-methyltransferase | S-Adenosyl-L-methionine + Cobalt-precorrin 3 <=> S-Adenosyl-homocysteine + Cobalt-precorrin 4 | cytosol | 2.1.1.131 | AL072_RS25345 and AL072_RS25330 | -
5-aminolevulinate hydro-lyase (adding 5-aminolevulinate and cyclizing; porphobilinogen-forming) | 2 5-Aminolevulinate => 2 H2O + H+ + Porphobilinogen | cytosol | 4.2.1.24 | AL072_RS11710 | -
porphobilinogen:(4-[2-carboxyethyl]-3-[carboxymethyl]pyrrol-2-yl)methyltransferase (hydrolysing) | H2O + 4 Porphobilinogen => 4 NH3 + Hydroxymethylbilane | cytosol | 2.5.1.61, 4.3.1.8 | AL072_RS06020 | -
Hydroxymethylbilane hydro-lyase(cyclizing) | Hydroxymethylbilane <=> H2O + UroporphyrinogenIII | cytosol | 4.2.1.75 | AL072_RS06015 | -
Uroporphyrinogen-III carboxy-lyase | 4 H+ + UroporphyrinogenIII <=> 4 CO2 + CoproporphyrinogenIII | cytosol | 4.1.1.37 | AL072_RS04560 | -
coproporphyrinogen-III:S-adenosyl-L-methionine oxidoreductase(decarboxylating) | 2 S-Adenosyl-L-methionine + CoproporphyrinogenIII <=> 2 CO2 + 2 L-Methionine + ProtoporphyrinogenIX + 2 5'-Deoxyadenosine | cytosol | 1.3.98.3, 1.3.99.22 | AL072_RS05555 | -
Coproporphyrinogen:oxygen oxidoreductase(decarboxylating) | O2 + 2 H+ + CoproporphyrinogenIII <=> 2 H2O + 2 CO2 + ProtoporphyrinogenIX | cytosol | 1.3.3.3 | AL072_RS14825 | -
Protoporphyrinogen-IX:oxygen oxidoreductase | 3 O2 + 2 ProtoporphyrinogenIX => 6 H2O + 2 Protoporphyrin | cytosol | 1.3.3.4 | - | -
protoheme ferro-lyase (protoporphyrin-forming) | Protoporphyrin + Fe2+ <=> Heme + 2 H+ | cytosol | 4.99.1.1 | AL072_RS04565 | -
protoheme IX farnesyltransferase | H2O + Heme + Farnesyldiphosphate <=> PPi + H+ + hemeO | cytosol | 2.5.1.- | AL072_RS13625 | -
L-threonine-O-3-phosphate carboxy-lyase | H+ + L-Threonine phosphate => CO2 + (R)-1-Aminopropan-2-yl phosphate | cytosol | 4.1.1.81 | AL072_RS13020 | -
adenosylcobyric acid:(R)-1-aminopropan-2-yl phosphate ligase | ATP + (R)-1-Aminopropan-2-yl phosphate + Adenosylcobyric acid <=> ADP + Phosphate + H+ + Adenosyl cobinamide phosphate | cytosol | 6.3.1.10 | AL072_RS00965 and AL072_RS13025 | -
Adenosyl cobinamide kinase | ATP + Adenosyl cobinamide <=> ADP + H+ + Adenosyl cobinamide phosphate | cytosol | 2.7.1.156 | AL072_RS12795 | -
Adenosyl cobinamide phosphate guanyltransferase | GTP + Adenosyl cobinamide phosphate <=> PPi + H+ + Adenosylcobinamide-GDP | cytosol | 2.7.7.62 | AL072_RS12795 | -
Adenosylcobalamin 5'-phosphate synthase | alpha-Ribazole + Adenosylcobinamide-GDP <=> H+ + GMP + Calomide | cytosol | 2.7.8.26 | AL072_RS06930 | -
rxn04413 | GTP + Adenosyl cobinamide <=> GDP + H+ + Adenosyl cobinamide phosphate | cytosol | 2.7.1.156 | AL072_RS12795 | -
precorrin-8X methylmutase | 2 H+ + Cobalt-precorrin 8 <=> Cobyrinate | cytosol | 5.4.1.2, 5.4.99.60 | AL072_RS25320 | -
cobyrinate:L-glutamine amido-ligase (ADP-forming) | 2 H2O + 2 ATP + 2 L-Glutamine + Cobyrinate <=> 2 ADP + 2 Phosphate + 2 L-Glutamate + 2 H+ + Cob(II)yrinate diamide | cytosol | 6.3.5.11 | AL072_RS30425 | -
L-Glutamate:tRNA(Glu) ligase (AMP-forming) | ATP + L-Glutamate + tRNA-Glu => PPi + AMP + H+ + L-Glutamyl-tRNA-Glu | cytosol | 6.1.1.17, 6.1.1.24 | AL072_RS12615 | -
L-glutamate-semialdehyde: NADP+ oxidoreductase(L-glutamyl-tRNA(Glu)-forming) | NADPH + H+ + L-Glutamyl-tRNA-Glu <=> NADP + L-Glutamate1-semialdehyde + tRNA-Glu | cytosol | 1.2.1.70 | AL072_RS03695 | -
adenosylcobyric acid synthase (glutamine-hydrolysing) | 4 H2O + 4 ATP + 4 L-Glutamine + Adenosyl cobyrinate diamide <=> 4 ADP + 4 Phosphate + 4 L-Glutamate + 4 H+ + Adenosylcobyric acid | cytosol | 6.3.5.10 | AL072_RS12785 | -
adenosylcobyric acid:(R)-1-aminopropan-2-ol ligase (ADP-forming) | ATP + 1-Aminopropan-2-ol + Adenosylcobyric acid <=> ADP + Phosphate + H+ + Adenosyl cobinamide | cytosol | 6.3.1.10 | AL072_RS00965 and AL072_RS13025 | -
ATP:cobinamide Cobeta-adenosyltransferase | ATP + H+ + Cobinamide <=> Triphosphate + Adenosyl cobinamide | cytosol | 2.5.1.17 | AL072_RS12790 | -
ATP:cob(I)yrinic acid-a,c-diamide Cobeta-adenosyltransferase | ATP + H+ + Cob(I)yrinate diamide <=> Triphosphate + Adenosyl cobyrinate diamide | cytosol | 2.5.1.17 | AL072_RS12790 | -
hydrogenobyrinic-acid-a,c-diamide:cobalt cobalt-ligase (ADP-forming) | H2O + ATP + Co2+ + Hydrogenobyrinate diamide <=> ADP + Phosphate + 2 H+ + Cob(II)yrinate diamide | cytosol | 6.6.1.2 | AL072_RS04195 or AL072_RS04200 | -
cob(II)yrinic acid-a,c-diamide:FMN oxidoreductase | FMNH2 + 2 Cob(II)yrinate diamide <=> FMN + 3 H+ + 2 Cob(I)yrinate diamide | cytosol | 1.16.8.1 | AL072_RS25370 | -
Fe(II):oxygen oxidoreductase | O2 + 4 H+ + 4 Fe2+ <=> 2 H2O + 4 fe3 | cytosol | 1.16.3.1 | AL072_RS05335 | -
Nicotinate-nucleotide:dimethylbenzimidazole phospho-D-ribosyltransferase | Nicotinate ribonucleotide + Dimethylbenzimidazole <=> H+ + Niacin + alpha-Ribazole 5'-phosphate | cytosol | 2.4.2.21 | AL072_RS01860 | -
alpha-ribazole 5-phosphate phosphatase | H2O + alpha-Ribazole 5'-phosphate => Phosphate + alpha-Ribazole | cytosol | 3.1.3.73 | AL072_RS06925 and AL072_RS21695 | -
Precorrin 8X 11,12-methylmutase | 3 H+ + Precorrin 8 <=> Hydrogenobyrinate | cytosol | 5.4.1.2, 5.4.99.61 | AL072_RS25320 | -
S-Adenosyl-L-methionine:uroporphyrin-III C-methyltransferase | NAD + Precorrin 2 => NADH + 2 H+ + Sirohydrochlorin | cytosol | 1.3.1.76 | - | -
S-Adenosyl-L-methionine:uroporphyrin-III C-methyltransferase | Sirohydrochlorin + Fe2+ => 2 H+ + Siroheme | cytosol | 4.99.1.4 | - | -

Genes: AL072_RS04560, AL072_RS25350, AL072_RS00965, AL072_RS13025, AL072_RS25325, AL072_RS06020, AL072_RS06015, AL072_RS12790, AL072_RS12615, AL072_RS11710, AL072_RS13020, AL072_RS12795, AL072_RS12785, AL072_RS25320, AL072_RS05555, AL072_RS13625, AL072_RS04195, AL072_RS04200, AL072_RS25370, AL072_RS06925, AL072_RS21695, AL072_RS14825, AL072_RS06930, AL072_RS25345, AL072_RS25330, AL072_RS30425, AL072_RS05335, AL072_RS01860, AL072_RS03695, AL072_RS04565

Subsystem: Porphyrin and chlorophyll metabolism